Path2Models BMID000000142608: Thiamine metabolism
Organism: Listeria monocytogenes 07PF0776
11 reactions and 11 genes.
The model assigns no subsystems; reactions are grouped by the KEGG pathway of their KEGG reaction, so a group may be only a fragment of its pathway. Arrows are two-way because the pipeline did not curate directions.

1. ATP:thiamine-diphosphate phosphotransferase, EC 2.7.4.15, 2.7.6.2
   Thiamin triphosphate + ADP ⇌ ATP + Thiamine diphosphate  (intracellular)
   Genes: MUO_09330

2. ATP:thiamine diphosphotransferase, EC 2.7.6.2
   H(+) + AMP + Thiamine diphosphate ⇌ ATP + Thiamine  (intracellular)
   Genes: MUO_09330

3. Thiamin hydrolase, EC 3.5.99.2
   H2O + Thiamine ⇌ H(+) + 4-amino-5-hydroxymethyl-2-methylpyrimidine + 5-(2-hydroxyethyl)-4-methylthiazole  (intracellular)
   Genes: MUO_01750

4. ATP:4-amino-5-hydroxymethyl-2-methylpyrimidine 5-phosphotransferase, EC 2.7.1.49
   H(+) + ADP + 4-amino-2-methyl-5-phosphonatomethylpyrimidine(2-) ⇌ ATP + 4-amino-5-hydroxymethyl-2-methylpyrimidine  (intracellular)
   Genes: MUO_01760

5. ATP:4-methyl-5-(2-hydroxyethyl)-thiazole 2-phosphotransferase, EC 2.7.1.50
   H(+) + ADP + 4-methyl-5-(2-phosphonatooxyethyl)thiazole(2-) ⇌ ATP + 5-(2-hydroxyethyl)-4-methylthiazole  (intracellular)
   Genes: MUO_01755

6. Thiamin-triphosphate phosphohydrolase, EC 3.6.1.28
   Thiamin triphosphate + H2O ⇌ H(+) + Thiamine diphosphate + phosphate  (intracellular)
   Genes: MUO_09330

7. L-cysteine:[ThiI] sulfurtransferase, EC 2.8.1.7
   L-cysteine zwitterion + [Enzyme]-cysteine ⇌ L-alanine zwitterion + [Enzyme]-S-sulfanylcysteine  (intracellular)
   Genes: MUO_07795 or MUO_08195 or MUO_10340 or MUO_12040

8. R07461
   [Enzyme]-S-sulfanylcysteine + C15813 ⇌ C15814  (intracellular)
   Genes: MUO_08190

9. ATP:4-amino-2-methyl-5-phosphomethylpyrimidine phosphotransferase, EC 2.7.4.7
   2-Methyl-4-amino-5-hydroxymethylpyrimidine diphosphate + ADP ⇌ ATP + 4-amino-2-methyl-5-phosphonatomethylpyrimidine(2-)  (intracellular)
   Genes: MUO_01760

10. 2-methyl-4-amino-5-hydroxymethylpyrimidine-diphosphate:4-methyl-5-(2-phosphoethyl)-thiazole 2-methyl-4-aminopyridine-5-methenyltransferase, EC 2.5.1.3
   H(+) + 2-Methyl-4-amino-5-hydroxymethylpyrimidine diphosphate + 4-methyl-5-(2-phosphonatooxyethyl)thiazole(2-) ⇌ diphosphate(3-) + thiamine(1+) monophosphate(2-)  (intracellular)
   Genes: MUO_01765

11. 1-Deoxy-D-xylulose-5-phosphate pyruvate-lyase (carboxylating), EC 2.2.1.7
   H(+) + pyruvate + D-glyceraldehyde 3-phosphate ⇌ CO(2) + 1-deoxy-D-xylulose 5-phosphate(2-)  (intracellular)
   Genes: MUO_07045